# Cardiolipin Biosynthesis CL(18:2(9Z,12Z)/16:0/16:1(9Z)/18:2(9Z,12Z)) (SMP0216857)

Organism: Homo sapiens
Category: Metabolite Pathway / Metabolic

## Summary
Cardiolipin (CL) is an important component of the inner mitochondrial membrane where it constitutes about 20% of the total lipid composition. It is essential for the optimal function of numerous enzymes that are involved in mitochondrial energy metabolism (Wikipedia). Cardiolipin biosynthesis occurs mainly in the mitochondria, but there also exists an alternative synthesis route for CDP-diacylglycerol that takes place in the endoplasmic reticulum. This second route may supplement this pathway. All membrane-localized enzymes are coloured dark green in the image. First, dihydroxyacetone phosphate (or glycerone phosphate) from glycolysis is used by the cytosolic enzyme glycerol-3-phosphate dehydrogenase [NAD(+)] to synthesize sn-glycerol 3-phosphate. Second, the mitochondrial outer membrane enzyme glycerol-3-phosphate acyltransferase esterifies an acyl-group to the sn-1 position of sn-glycerol 3-phosphate to form 1-acyl-sn-glycerol 3-phosphate (lysophosphatidic acid or LPA). Third, the enzyme 1-acyl-sn-glycerol-3-phosphate acyltransferase converts LPA into phosphatidic acid (PA or 1,2-diacyl-sn-glycerol 3-phosphate) by esterifying an acyl-group to the sn-2 position of the glycerol backbone. PA is then transferred to the inner mitochondrial membrane to continue cardiolipin synthesis. Fourth, magnesium-dependent phosphatidate cytidylyltransferase catalyzes the conversion of PA into CDP-diacylglycerol. Fifth, CDP-diacylglycerol--glycerol-3-phosphate 3-phosphatidyltransferase synthesizes phosphatidylglycerophosphate (PGP). Sixth, phosphatidylglycerophosphatase and protein-tyrosine phosphatase dephosphorylates PGP to form phosphatidylglycerol (PG). Last, cardiolipin synthase catalyzes the synthesis of cardiolipin by transferring a phosphatidyl group from a second CDP-diacylglycerol to PG. It requires a divalent metal cation cofactor.

## References
PMID 16678169, PMID 21173190, PMID 22409430, PMID 16460752, PMID 24549054, PMID 7772607, PMID 14702039, PMID 17974005